A KEGG organism pathway
Organism: Pasteurellaceae bacterium NI1060 (Prokaryotes > Bacteria > other Gammaproteobacteria > unclassified Pasteurellaceae)
The steps and any description are KEGG's general ones. This genome's genes are matched to them by orthology.
Only part of this genome's gene assignments is listed here.

[Reaction sequence 1 (genes listed for only part of it)]
(1) Nitrate => Nitrite. Nitrite + Acceptor + H2O <=> Nitrate + Reduced acceptor (R00798, EC 1.7.99.-). Catalysed by nitrate reductase (cytochrome): AC062_1359; nitrate reductase (cytochrome), electron transfer subunit: AC062_1356.
* Alternative to step 1: Nitrate => Nitrite. 2 Ferrocytochrome + Nitrate <=> 2 Ferricytochrome + Nitrite + H2O (R03071, EC 1.9.6.1). Catalysed by nitrate reductase (cytochrome): AC062_1359.
(2) Nitrite => Nitric oxide. Nitric oxide + H2O + Ferricytochrome c <=> Nitrite + Ferrocytochrome c + H+ (R00783, EC 1.7.2.1). Catalysed by nitrite reductase (NO-forming): AC062_1952. Alternatively: Nitric oxide + H2O + Oxidized azurin <=> Nitrite + Reduced azurin + H+ (R00785, EC 1.7.2.1). Catalysed by nitrite reductase (NO-forming): AC062_1952.
(3) Nitric oxide => Nitrous oxide. Reaction R00294.
(4) Nitrous oxide => Nitrogen. Reaction R02804.

[Further reactions]
* Nitrite => Ammonia. Ammonia + 2 H2O + 6 Ferricytochrome c <=> Nitrite + 6 Ferrocytochrome c + 6 H+ (R05712, EC 1.7.2.2). Catalysed by nitrite reductase (cytochrome c-552): AC062_0574.

This pathway is Nitrogen cycle - Pasteurellaceae bacterium NI1060.
KEGG pathway pban01310
Class: Pathway map
